4-hydroxyphenylpyruvate biosynthesis in an organism or community that the file does not name
Subsystem of GCA_900447045.1 (dienerlab/2026_strain_course), a genome-scale metabolic model of an organism or community that the file does not name. It holds 12 reactions and 4 genes.

- L-Tyrosine + 4-methylthio 2-oxobutyrate <=> L-Methionine + p-hydroxyphenylpyruvate in the cytosol. methionine aminotransferase (EC 2.6.1.1, 2.6.1.57, 2.6.1.5, 2.6.1.27), encoded by UAWH01000005_1_579 or UAWH01000014_1_424 or UAWH01000014_1_426 or UAWH01000014_1_594.
- L-Glutamate + 4-methylthio 2-oxobutyrate <=> 2-Oxoglutarate + L-Methionine in the cytosol. 2-keto-4-methylthiobutyrate transamination (EC 2.6.1.1, 2.6.1.57, 2.6.1.27), encoded by UAWH01000005_1_579 or UAWH01000014_1_424 or UAWH01000014_1_426 or UAWH01000014_1_594. KEGG R07396; MetaNetX MNXR95923.
- 2-Oxoglutarate + L-Aspartate <=> L-Glutamate + Oxaloacetate in the cytosol. L-Aspartate:2-oxoglutarate aminotransferase (EC 2.6.1.1, 2.6.1.57, 2.6.1.27), encoded by UAWH01000005_1_579 or UAWH01000014_1_424 or UAWH01000014_1_426 or UAWH01000014_1_594. KEGG R00355; MetaNetX MNXR96079.
- 2-Oxoglutarate + L-Tryptophan <=> L-Glutamate + Indolepyruvate in the cytosol. L-Tryptophan:2-oxoglutarate aminotransferase (EC 2.6.1.1, 2.6.1.57, 2.6.1.27), encoded by UAWH01000005_1_579 or UAWH01000014_1_424 or UAWH01000014_1_426 or UAWH01000014_1_594. KEGG R00684; MetaNetX MNXR104947.
- 2-Oxoglutarate + L-Phenylalanine <=> L-Glutamate + Phenylpyruvate in the cytosol. L-Phenylalanine:2-oxoglutarate aminotransferase (EC 2.6.1.1, 2.6.1.57, 2.6.1.27), encoded by UAWH01000005_1_579 or UAWH01000014_1_424 or UAWH01000014_1_426 or UAWH01000014_1_594. MetaNetX MNXR102631.
- 2-Oxoglutarate + L-Tyrosine <=> L-Glutamate + p-hydroxyphenylpyruvate in the cytosol. L-Tyrosine:2-oxoglutarate aminotransferase (EC 2.6.1.1, 2.6.1.57, 2.6.1.27), encoded by UAWH01000005_1_579 or UAWH01000014_1_424 or UAWH01000014_1_426 or UAWH01000014_1_594. KEGG R00734; MetaNetX MNXR105000.
- 2-Oxoglutarate + L-Cysteine <=> L-Glutamate + Mercaptopyruvate in the cytosol. L-Cysteine:2-oxoglutarate aminotransferase (EC 2.6.1.1, 2.6.1.57, 2.6.1.27), encoded by UAWH01000005_1_579 or UAWH01000014_1_424 or UAWH01000014_1_426 or UAWH01000014_1_594. KEGG R00895, R00896; MetaNetX MNXR96990.
- 2-Oxoglutarate + L-Cysteate <=> L-Glutamate + 3-Sulfopyruvate in the cytosol. L-Cysteate:2-oxoglutarate aminotransferase (EC 2.6.1.1, 2.6.1.57, 2.6.1.27), encoded by UAWH01000005_1_579 or UAWH01000014_1_424 or UAWH01000014_1_426 or UAWH01000014_1_594. KEGG R02433; MetaNetX MNXR95161.
- 2-Oxoglutarate + 3-Sulfinoalanine <=> L-Glutamate + 3-Sulfinopyruvate in the cytosol. 3-Sulfino-L-alanine:2-oxoglutarate aminotransferase (EC 2.6.1.1, 2.6.1.57, 2.6.1.27), encoded by UAWH01000005_1_579 or UAWH01000014_1_424 or UAWH01000014_1_426 or UAWH01000014_1_594. KEGG R02619; MetaNetX MNXR107620.
- 2-Oxoglutarate + 5-Hydroxy-L-tryptophan <=> L-Glutamate + 5-Hydroxyindolepyruvate in the cytosol. 5-Hydroxy-L-tryptophan:2-oxoglutarate aminotransferase (EC 2.6.1.1, 2.6.1.57, 2.6.1.27), encoded by UAWH01000005_1_579 or UAWH01000014_1_424 or UAWH01000014_1_426 or UAWH01000014_1_594. MetaNetX MNXR107675.
- 2-Oxoglutarate + (2S,4R)-2-amino-4-hydroxypentanedioate <=> L-Glutamate + (2R)-2-hydroxy-4-oxopentanedioate in the cytosol. L-erythro-4-Hydroxyglutamate:2-oxoglutarate aminotransferase (EC 2.6.1.1, 2.6.1.57, 2.6.1.27), encoded by UAWH01000005_1_579 or UAWH01000014_1_424 or UAWH01000014_1_426 or UAWH01000014_1_594.
- Oxaloacetate + Pretyrosine <=> L-Aspartate + Prephenate in the cytosol. L-arogenate:2-oxoglutarate aminotransferase (EC 2.6.1.1, 2.6.1.57, 2.6.1.27), encoded by UAWH01000005_1_579 or UAWH01000014_1_424 or UAWH01000014_1_426 or UAWH01000014_1_594. KEGG R01731; MetaNetX MNXR107146.

Genes: UAWH01000005_1_579, UAWH01000014_1_424, UAWH01000014_1_426, UAWH01000014_1_594